AGORA2 Prevotella denticola DSM20614: Purine synthesis
Organism: Prevotella denticola DSM20614
11 reactions and 9 genes.
Reactions are grouped by the subsystem they have in other AGORA2 strains.

- N6-(1,2-Dicarboxyethyl)-AMP ⇌ AMP + Fumarate in the cytoplasm. adenylsuccinate lyase (EC 4.3.2.2), encoded by g.207238.CDS.2033 or g.207238.CDS.2033.
- (S)-2-[5-Amino-1-(5-phospho-D-ribosyl)imidazole-4-carboxamido]succinate ⇌ 5-Amino-1-(5-Phospho-D-ribosyl)imidazole-4-carboxamide + Fumarate in the cytoplasm. adenylosuccinate lyase (EC 4.3.2.2), encoded by g.207238.CDS.2033 or g.207238.CDS.2033.
- 10-Formyltetrahydrofolate + 5-Amino-1-(5-Phospho-D-ribosyl)imidazole-4-carboxamide ⇌ 5-Formamido-1-(5-phospho-D-ribosyl)imidazole-4-carboxamide + 5,6,7,8-Tetrahydrofolate in the cytoplasm. Phosphoribosylaminoimidazolecarboxamide Formyltransferase (EC 2.1.2.3), encoded by g.207238.CDS.1417 and g.207238.CDS.1417.
- Water + IMP ⇌ 5-Formamido-1-(5-phospho-D-ribosyl)imidazole-4-carboxamide in the cytoplasm. IMP Cyclohydrolase (EC 2.1.2.3, 3.5.4.10), encoded by g.207238.CDS.1417 and g.207238.CDS.1417.
- L-glutamine + Water + 5-Phospho-alpha-D-ribose 1-diphosphate → L-glutamate + Diphosphate + 5-Phospho-beta-D-ribosylamine in the cytoplasm. Glutamine Phosphoribosyldiphosphate Amidotransferase (EC 2.4.2.14), encoded by g.207238.CDS.1129.
- ATP + Glycine + 5-Phospho-beta-D-ribosylamine → ADP + N1-(5-Phospho-D-ribosyl)glycinamide + proton + hydrogenphosphate in the cytoplasm. phosphoribosylglycinamide synthetase (EC 6.3.4.13), encoded by g.207238.CDS.2347.
- ATP + Formate + N1-(5-Phospho-D-ribosyl)glycinamide → ADP + N2-Formyl-N1-(5-phospho-D-ribosyl)glycinamide + proton + hydrogenphosphate in the cytoplasm. GAR transformylase-T (EC 2.1.2.-), encoded by g.207238.CDS.2340.
- ATP + N2-Formyl-N1-(5-phospho-D-ribosyl)glycinamide + L-glutamine + Water → ADP + 2-(Formamido)-N1-(5-phospho-D-ribosyl)acetamidine + L-glutamate + proton + hydrogenphosphate in the cytoplasm. Phosphoribosylformylglycinamidine Synthase (EC 6.3.5.3), encoded by g.207238.CDS.2671 and unknown gene and g.207238.CDS.2671.
- ATP + 2-(Formamido)-N1-(5-phospho-D-ribosyl)acetamidine → ADP + 5-amino-1-(5-phospho-D-ribosyl)imidazole + 2 proton + hydrogenphosphate in the cytoplasm. phosphoribosylaminoimidazole synthase (EC 6.3.3.1), encoded by g.207238.CDS.1788 or g.207238.CDS.1788.
- 5-amino-1-(5-phospho-D-ribosyl)imidazole + ATP + Bicarbonate → 5-amino-1-(5-phospho-D-ribosyl)imidazole-4-carboxylate + ADP + proton + hydrogenphosphate in the cytoplasm. Phosphoribosylaminoimidazole carboxylase (EC 4.1.1.21), encoded by unknown gene and g.207238.CDS.288.
- 5-amino-1-(5-phospho-D-ribosyl)imidazole-4-carboxylate + L-aspartate + ATP → (S)-2-[5-Amino-1-(5-phospho-D-ribosyl)imidazole-4-carboxamido]succinate + ADP + proton + hydrogenphosphate in the cytoplasm. phosphoribosylaminoimidazolesuccinocarboxamide synthase (EC 6.3.2.6), encoded by g.207238.CDS.825 or g.207238.CDS.1788.